# Biosynthesis of cofactors - Tamlana sp. s12 (part 1 of 2)
KEGG pathway tay01240
Organism: Tamlana sp. s12 (Prokaryotes > Bacteria > Bacteroidota > Tamlana)
The steps and any description are KEGG's general ones. This genome's genes are matched to them by orthology.
Class: Pathway map

## Heme biosynthesis, plants and bacteria, glutamate => heme (module M00121, complete in this genome)
Step 1: L-Glutamate => L-Glutamyl-tRNA(Glu). tRNA(Glu) + L-Glutamate + ATP <=> L-Glutamyl-tRNA(Glu) + Diphosphate + AMP (R05578, EC 6.1.1.17). Catalysed by glutamyl-tRNA synthetase: JJL45_02960.
Step 2: L-Glutamyl-tRNA(Glu) => (S)-4-Amino-5-oxopentanoate. L-Glutamyl-tRNA(Glu) + NADPH + H+ <=> (S)-4-Amino-5-oxopentanoate + tRNA(Glu) + NADP+ (R04109, EC 1.2.1.70). Catalysed by glutamyl-tRNA reductase: hemA (JJL45_03810).
Step 3: (S)-4-Amino-5-oxopentanoate => 5-Aminolevulinate. 5-Aminolevulinate <=> (S)-4-Amino-5-oxopentanoate (R02272, EC 5.4.3.8). Catalysed by glutamate-1-semialdehyde 2,1-aminomutase: hemL (JJL45_15485).
Step 4: 5-Aminolevulinate => Porphobilinogen. 2 5-Aminolevulinate <=> Porphobilinogen + 2 H2O (R00036, EC 4.2.1.24). Catalysed by porphobilinogen synthase: hemB (JJL45_03770).
Step 5: Porphobilinogen => Hydroxymethylbilane. 4 Porphobilinogen + H2O <=> Hydroxymethylbilane + 4 Ammonia (R00084, EC 2.5.1.61). Catalysed by hydroxymethylbilane synthase: hemC (JJL45_03805).
Step 6: Hydroxymethylbilane => Uroporphyrinogen III. Hydroxymethylbilane <=> Uroporphyrinogen III + H2O (R03165, EC 4.2.1.75). Catalysed by uroporphyrinogen-III synthase: JJL45_00580.
Step 7: Uroporphyrinogen III => Coproporphyrinogen III. Uroporphyrinogen III <=> Coproporphyrinogen III + 4 CO2 (R03197, EC 4.1.1.37). Catalysed by uroporphyrinogen decarboxylase: hemE (JJL45_03800).
Step 8: Coproporphyrinogen III => Protoporphyrinogen IX. Coproporphyrinogen III + Oxygen <=> Protoporphyrinogen IX + 2 CO2 + 2 H2O (R03220, EC 1.3.3.3). Catalysed by coproporphyrinogen III oxidase: hemF (JJL45_03785). Alternatively: Coproporphyrinogen III + 2 S-Adenosyl-L-methionine <=> Protoporphyrinogen IX + 2 CO2 + 2 L-Methionine + 2 5'-Deoxyadenosine (R06895, EC 1.3.98.3). Catalysed by oxygen-independent coproporphyrinogen III oxidase: hemN (JJL45_14440).
Step 9: Protoporphyrinogen IX => Protoporphyrin. Protoporphyrinogen IX + 3 Acceptor <=> Protoporphyrin + 3 Reduced acceptor (R12605, EC 1.3.99.-). Catalysed by protoporphyrinogen IX oxidase: JJL45_03840.
Step 10: Protoporphyrin => Heme. Protoporphyrin + Fe2+ <=> Heme + 2 H+ (R00310, EC 4.98.1.1). Catalysed by protoporphyrin/coproporphyrin ferrochelatase: hemH (JJL45_03830).

## Pyrimidine ribonucleotide biosynthesis, UMP => UDP/UTP,CDP/CTP (module M00052, complete in this genome)
Step 1: UMP <=> UDP. ATP + UMP <=> ADP + UDP (R00158, EC 2.7.4.22). Catalysed by uridylate kinase: JJL45_02020.
Step 2: UDP <=> UTP. ATP + UDP <=> ADP + UTP (R00156, EC 2.7.4.6). Catalysed by nucleoside-diphosphate kinase: JJL45_06030.
Step 3: UTP => CTP. ATP + UTP + Ammonia <=> ADP + Orthophosphate + CTP (R00571, EC 6.3.4.2). Catalysed by CTP synthase: JJL45_13945. Alternatively: ATP + UTP + L-Glutamine + H2O <=> ADP + Orthophosphate + CTP + L-Glutamate (R00573, EC 6.3.4.2). Catalysed by CTP synthase: JJL45_13945.
Step 4: CTP <=> CDP. ATP + CDP <=> ADP + CTP (R00570, EC 2.7.4.6). Catalysed by nucleoside-diphosphate kinase: JJL45_06030.

## NAD biosynthesis, aspartate => quinolinate => NAD (module M00115, complete in this genome)
Step 1: L-Aspartate => Iminoaspartate. L-Aspartate + Oxygen <=> Iminoaspartate + Hydrogen peroxide (R00481, EC 1.4.3.16). Catalysed by L-aspartate oxidase: nadB (JJL45_01360).
Step 2: Iminoaspartate => Quinolinate. Quinolinate + 2 H2O + Orthophosphate <=> Iminoaspartate + Glycerone phosphate (R04292, EC 2.5.1.72). Catalysed by quinolinate synthase: nadA (JJL45_01365).
Step 3: Quinolinate => Nicotinate D-ribonucleotide. Nicotinate D-ribonucleotide + Diphosphate + CO2 <=> Quinolinate + 5-Phospho-alpha-D-ribose 1-diphosphate (R03348, EC 2.4.2.19). Catalysed by nicotinate-nucleotide pyrophosphorylase (carboxylating): nadC (JJL45_14110).
Step 4: Nicotinate D-ribonucleotide => Deamino-NAD+. ATP + Nicotinate D-ribonucleotide <=> Diphosphate + Deamino-NAD+ (R03005, EC 2.7.7.18). Catalysed by nicotinate-nucleotide adenylyltransferase: JJL45_01575.
Step 5: Deamino-NAD+ => NAD+. ATP + Deamino-NAD+ + Ammonia <=> AMP + Diphosphate + NAD+ (R00189, EC 6.3.1.5). Catalysed by NAD+ synthase: nadE (JJL45_16060).

## Coenzyme A biosynthesis, pantothenate => CoA (module M00120, complete in this genome)
Step 1: Pantothenate => D-4'-Phosphopantothenate. ATP + Pantothenate <=> ADP + D-4'-Phosphopantothenate (R03018, EC 2.7.1.33). Catalysed by type III pantothenate kinase: JJL45_06385.
Step 2: D-4'-Phosphopantothenate => (R)-4'-Phosphopantothenoyl-L-cysteine. CTP + D-4'-Phosphopantothenate + L-Cysteine <=> CMP + Diphosphate + (R)-4'-Phosphopantothenoyl-L-cysteine (R04231, EC 6.3.2.5). Catalysed by phosphopantothenoylcysteine decarboxylase / phosphopantothenate---cysteine ligase: coaBC (JJL45_13005).
Step 3: (R)-4'-Phosphopantothenoyl-L-cysteine => Pantetheine 4'-phosphate. (R)-4'-Phosphopantothenoyl-L-cysteine <=> Pantetheine 4'-phosphate + CO2 (R03269, EC 4.1.1.36). Catalysed by phosphopantothenoylcysteine decarboxylase / phosphopantothenate---cysteine ligase: coaBC.
Step 4: Pantetheine 4'-phosphate => Dephospho-CoA. ATP + Pantetheine 4'-phosphate <=> Diphosphate + Dephospho-CoA (R03035, EC 2.7.7.3). Catalysed by pantetheine-phosphate adenylyltransferase: coaD (JJL45_06955).
Step 5: Dephospho-CoA => CoA. ATP + Dephospho-CoA <=> ADP + CoA (R00130, EC 2.7.1.24). Catalysed by dephospho-CoA kinase: JJL45_12975.

## Biotin biosynthesis, pimeloyl-ACP/CoA => biotin (module M00123, complete in this genome)
Step 1: Pimeloyl-[acyl-carrier protein] => 8-Amino-7-oxononanoate. Pimeloyl-[acyl-carrier protein] + L-Alanine <=> 8-Amino-7-oxononanoate + Acyl-carrier protein + CO2 (R10124, EC 2.3.1.47). Catalysed by 8-amino-7-oxononanoate synthase: JJL45_02280.
Step 2: New starting compound: Pimeloyl-CoA => 8-Amino-7-oxononanoate. Pimeloyl-CoA + L-Alanine <=> 8-Amino-7-oxononanoate + CoA + CO2 (R03210, EC 2.3.1.47). Catalysed by 8-amino-7-oxononanoate synthase: JJL45_02280.
Step 3: 8-Amino-7-oxononanoate => 7,8-Diaminononanoate. S-Adenosyl-L-methionine + 8-Amino-7-oxononanoate <=> S-Adenosyl-4-methylthio-2-oxobutanoate + 7,8-Diaminononanoate (R03231, EC 2.6.1.62). Catalysed by adenosylmethionine---8-amino-7-oxononanoate aminotransferase: bioA (JJL45_02295).
Step 4: 7,8-Diaminononanoate => Dethiobiotin. ATP + 7,8-Diaminononanoate + CO2 <=> ADP + Orthophosphate + Dethiobiotin (R03182, EC 6.3.3.3). Catalysed by dethiobiotin synthetase: bioD (JJL45_02290).
Step 5: Dethiobiotin => Biotin. Dethiobiotin + Sulfur donor + 2 S-Adenosyl-L-methionine + 2 e- + 2 H+ <=> Biotin + 2 L-Methionine + 2 5'-Deoxyadenosine (R01078, EC 2.8.1.6). Catalysed by biotin synthase: bioB (JJL45_02305).

## Adenine ribonucleotide biosynthesis, IMP => ADP,ATP (module M00049, complete in this genome)
Step 1: IMP => N6-(1,2-Dicarboxyethyl)-AMP. GTP + IMP + L-Aspartate <=> GDP + Orthophosphate + N6-(1,2-Dicarboxyethyl)-AMP (R01135, EC 6.3.4.4). Catalysed by adenylosuccinate synthase: JJL45_14150.
Step 2: N6-(1,2-Dicarboxyethyl)-AMP => AMP. N6-(1,2-Dicarboxyethyl)-AMP <=> Fumarate + AMP (R01083, EC 4.3.2.2). Catalysed by adenylosuccinate lyase: purB (JJL45_08040).
Step 3: AMP => ADP. ATP + AMP <=> 2 ADP (R00127, EC 2.7.4.3). Catalysed by adenylate kinase: JJL45_05515.
Step 4: ADP => ATP. ATP + NDP <=> ADP + Nucleoside triphosphate (R00331, EC 2.7.4.6). Catalysed by nucleoside-diphosphate kinase: JJL45_06030.

## Lipoic acid biosynthesis, plants and bacteria, octanoyl-ACP => dihydrolipoyl-E2/H (module M00881, complete in this genome)
Step 1: Octanoyl-[acp] => [Lipoyl-carrier protein E2]-N6-octanoyl-L-lysine. Octanoyl-[acp] + Lipoyl-carrier protein E2 <=> [Lipoyl-carrier protein E2]-N6-octanoyl-L-lysine + Acyl-carrier protein (R12427, EC 2.3.1.181). Catalysed by lipoyl(octanoyl) transferase: lipB (JJL45_15385).
Step 2: [Lipoyl-carrier protein E2]-N6-octanoyl-L-lysine => Enzyme N6-(dihydrolipoyl)lysine. [Lipoyl-carrier protein E2]-N6-octanoyl-L-lysine + [Fe-S] cluster scaffold protein carrying a [4Fe-4S]2+ cluster + 2 S-Adenosyl-L-methionine + 2 Reduced [2Fe-2S] ferredoxin + 8 H+ <=> Enzyme N6-(dihydrolipoyl)lysine + [Fe-S] cluster scaffold protein + 2 Hydrogen sulfide + 4 Fe2+ + 2 L-Methionine + 2 5'-Deoxyadenosine + 2 Oxidized [2Fe-2S] ferredoxin (R12423, EC 2.8.1.8). Catalysed by lipoyl synthase: lipA (JJL45_06830).
Step 3: From the substrate of step 1: Octanoyl-[acp] => [Glycine cleavage system H]-N6-octanoyl-L-lysine. Octanoyl-[acp] + Glycine cleavage system H <=> [Glycine cleavage system H]-N6-octanoyl-L-lysine + Acyl-carrier protein (R12428, EC 2.3.1.181). Catalysed by lipoyl(octanoyl) transferase: lipB.
Step 4: [Glycine cleavage system H]-N6-octanoyl-L-lysine => Dihydrolipoylprotein. [Glycine cleavage system H]-N6-octanoyl-L-lysine + [Fe-S] cluster scaffold protein carrying a [4Fe-4S]2+ cluster + 2 S-Adenosyl-L-methionine + 2 Reduced [2Fe-2S] ferredoxin + 8 H+ <=> Dihydrolipoylprotein + [Fe-S] cluster scaffold protein + 2 Hydrogen sulfide + 4 Fe2+ + 2 L-Methionine + 2 5'-Deoxyadenosine + 2 Oxidized [2Fe-2S] ferredoxin (R12424, EC 2.8.1.8). Catalysed by lipoyl synthase: lipA.

## Riboflavin biosynthesis, plants and bacteria, GTP => riboflavin/FMN/FAD (module M00125, partly present)
Step 1: GTP => 2,5-Diamino-6-(5-phospho-D-ribosylamino)pyrimidin-4(3H)-one. GTP + 4 H2O <=> Formate + 2,5-Diamino-6-(5-phospho-D-ribosylamino)pyrimidin-4(3H)-one + 2 Orthophosphate (R00425, EC 3.5.4.25). Catalysed by 3,4-dihydroxy 2-butanone 4-phosphate synthase / GTP cyclohydrolase II: ribB (JJL45_12865).
Step 2: 2,5-Diamino-6-(5-phospho-D-ribosylamino)pyrimidin-4(3H)-one => 5-Amino-6-(5'-phosphoribosylamino)uracil. 2,5-Diamino-6-(5-phospho-D-ribosylamino)pyrimidin-4(3H)-one + H2O <=> 5-Amino-6-(5'-phosphoribosylamino)uracil + Ammonia (R03459, EC 3.5.4.26). Catalysed by diaminohydroxyphosphoribosylaminopyrimidine deaminase / 5-amino-6-(5-phosphoribosylamino)uracil reductase: ribD (JJL45_13065).
Step 3: 5-Amino-6-(5'-phosphoribosylamino)uracil => 5-Amino-6-(5'-phospho-D-ribitylamino)uracil. 5-Amino-6-(5'-phospho-D-ribitylamino)uracil + NADP+ <=> 5-Amino-6-(5'-phosphoribosylamino)uracil + NADPH + H+ (R03458, EC 1.1.1.193). Catalysed by diaminohydroxyphosphoribosylaminopyrimidine deaminase / 5-amino-6-(5-phosphoribosylamino)uracil reductase: ribD.
Step 4: 5-Amino-6-(5'-phospho-D-ribitylamino)uracil => 5-Amino-6-(1-D-ribitylamino)uracil. Reaction R07280. No gene is listed for this step.
Step 5: New starting compound: D-Ribulose 5-phosphate => L-3,4-Dihydroxybutan-2-one 4-phosphate. D-Ribulose 5-phosphate <=> L-3,4-Dihydroxybutan-2-one 4-phosphate + Formate (R07281, EC 4.1.99.12). Catalysed by 3,4-dihydroxy 2-butanone 4-phosphate synthase / GTP cyclohydrolase II: ribB.
Step 6: 5-Amino-6-(1-D-ribitylamino)uracil + L-3,4-Dihydroxybutan-2-one 4-phosphate => 6,7-Dimethyl-8-(D-ribityl)lumazine. 5-Amino-6-(1-D-ribitylamino)uracil + L-3,4-Dihydroxybutan-2-one 4-phosphate <=> 6,7-Dimethyl-8-(D-ribityl)lumazine + 2 H2O + Orthophosphate (R04457, EC 2.5.1.78). Catalysed by 6,7-dimethyl-8-ribityllumazine synthase: JJL45_06055.
Step 7: 6,7-Dimethyl-8-(D-ribityl)lumazine => Riboflavin. 2 6,7-Dimethyl-8-(D-ribityl)lumazine <=> Riboflavin + 5-Amino-6-(1-D-ribitylamino)uracil (R00066, EC 2.5.1.9). Catalysed by riboflavin synthase: JJL45_02880.
Step 8: Riboflavin => FMN. ATP + Riboflavin <=> ADP + FMN (R00549, EC 2.7.1.26). Catalysed by riboflavin kinase / FMN adenylyltransferase: JJL45_01530.
Step 9: FMN => FAD. ATP + FMN <=> Diphosphate + FAD (R00161, EC 2.7.7.2). Catalysed by riboflavin kinase / FMN adenylyltransferase: JJL45_01530.

## Pimeloyl-ACP biosynthesis, BioC-BioH pathway, malonyl-ACP => pimeloyl-ACP (module M00572, partly present)
Step 1: Malonyl-[acyl-carrier protein] => Malonyl-[acp] methyl ester. Reaction R09543. No gene is listed for this step.
Step 2: Malonyl-[acp] methyl ester => 3-Ketoglutaryl-[acp] methyl ester. Malonyl-[acp] methyl ester + Malonyl-[acyl-carrier protein] <=> 3-Ketoglutaryl-[acp] methyl ester + CO2 + Acyl-carrier protein (R10115, EC 2.3.1.179, 2.3.1.41). Catalysed by 3-oxoacyl-[acyl-carrier-protein] synthase I: JJL45_02550, JJL45_14905, JJL45_14925; 3-oxoacyl-[acyl-carrier-protein] synthase II: fabF (JJL45_02410).
Step 3: 3-Ketoglutaryl-[acp] methyl ester => 3-Hydroxyglutaryl-[acp] methyl ester. 3-Ketoglutaryl-[acp] methyl ester + NADPH + H+ <=> 3-Hydroxyglutaryl-[acp] methyl ester + NADP+ (R10116, EC 1.1.1.100). Catalysed by 3-oxoacyl-[acyl-carrier protein] reductase: fabG (JJL45_02545), JJL45_06765, JJL45_09620, fabG (JJL45_10780).
Step 4: 3-Hydroxyglutaryl-[acp] methyl ester => Enoylglutaryl-[acp] methyl ester. 3-Hydroxyglutaryl-[acp] methyl ester <=> Enoylglutaryl-[acp] methyl ester + H2O (R10117, EC 4.2.1.59). Catalysed by 3-hydroxyacyl-[acyl-carrier-protein] dehydratase: JJL45_14875.
Step 5: Enoylglutaryl-[acp] methyl ester => Glutaryl-[acp] methyl ester. Enoylglutaryl-[acp] methyl ester + NADPH + H+ <=> Glutaryl-[acp] methyl ester + NADP+ (R10118, EC 1.3.1.10). Catalysed by enoyl-[acyl-carrier protein] reductase I: JJL45_12990.
Step 6: Glutaryl-[acp] methyl ester => 3-Ketopimeloyl-[acp] methyl ester. Glutaryl-[acp] methyl ester + Malonyl-[acyl-carrier protein] <=> 3-Ketopimeloyl-[acp] methyl ester + CO2 + Acyl-carrier protein (R10119, EC 2.3.1.179, 2.3.1.41). Catalysed by 3-oxoacyl-[acyl-carrier-protein] synthase I: JJL45_02550, JJL45_14905, JJL45_14925; 3-oxoacyl-[acyl-carrier-protein] synthase II: fabF.
Step 7: 3-Ketopimeloyl-[acp] methyl ester => 3-Hydroxypimeloyl-[acp] methyl ester. 3-Ketopimeloyl-[acp] methyl ester + NADPH + H+ <=> 3-Hydroxypimeloyl-[acp] methyl ester + NADP+ (R10120, EC 1.1.1.100). Catalysed by 3-oxoacyl-[acyl-carrier protein] reductase: fabG, JJL45_06765, JJL45_09620.
Step 8: 3-Hydroxypimeloyl-[acp] methyl ester => Enoylpimeloyl-[acp] methyl ester. 3-Hydroxypimeloyl-[acp] methyl ester <=> Enoylpimeloyl-[acp] methyl ester + H2O (R10121, EC 4.2.1.59). Catalysed by 3-hydroxyacyl-[acyl-carrier-protein] dehydratase: JJL45_14875.
Step 9: Enoylpimeloyl-[acp] methyl ester => Pimeloyl-[acyl-carrier protein] methyl ester. Enoylpimeloyl-[acp] methyl ester + NADPH + H+ <=> Pimeloyl-[acyl-carrier protein] methyl ester + NADP+ (R10122, EC 1.3.1.10). Catalysed by enoyl-[acyl-carrier protein] reductase I: JJL45_12990.
Step 10: Pimeloyl-[acyl-carrier protein] methyl ester => Pimeloyl-[acyl-carrier protein]. Reaction R09725. No gene is listed for this step.

## Tetrahydrofolate biosynthesis, GTP => THF (module M00126, partly present)
Step 1: GTP => Formamidopyrimidine nucleoside triphosphate. GTP + H2O <=> Formamidopyrimidine nucleoside triphosphate (R00428, EC 3.5.4.16). Catalysed by GTP cyclohydrolase IA: folE (JJL45_07685), folE (JJL45_13960).
Step 2: Formamidopyrimidine nucleoside triphosphate => 2,5-Diaminopyrimidine nucleoside triphosphate. Formamidopyrimidine nucleoside triphosphate + H2O <=> 2,5-Diaminopyrimidine nucleoside triphosphate + Formate (R05046, EC 3.5.4.16). Catalysed by GTP cyclohydrolase IA: folE.
Step 3: 2,5-Diaminopyrimidine nucleoside triphosphate <=> 2,5-Diamino-6-(5'-triphosphoryl-3',4'-trihydroxy-2'-oxopentyl)-amino-4-oxopyrimidine (R05048, EC 3.5.4.16). Catalysed by GTP cyclohydrolase IA: folE.
Step 4: 2,5-Diamino-6-(5'-triphosphoryl-3',4'-trihydroxy-2'-oxopentyl)-amino-4-oxopyrimidine => 7,8-Dihydroneopterin 3'-triphosphate. 7,8-Dihydroneopterin 3'-triphosphate + H2O <=> 2,5-Diamino-6-(5'-triphosphoryl-3',4'-trihydroxy-2'-oxopentyl)-amino-4-oxopyrimidine (R04639, EC 3.5.4.16). Catalysed by GTP cyclohydrolase IA: folE.
Step 5: 7,8-Dihydroneopterin 3'-triphosphate => Dihydroneopterin phosphate. Reaction R04638. No gene is listed for this step.
Step 6: Dihydroneopterin phosphate => 7,8-Dihydroneopterin. Reaction R04621. No gene is listed for this step.
- Alternative to steps 5-6: 7,8-Dihydroneopterin 3'-triphosphate => 7,8-Dihydroneopterin. 7,8-Dihydroneopterin 3'-triphosphate + 3 H2O <=> 7,8-Dihydroneopterin + 3 Orthophosphate (R04620, EC 3.1.3.1). Catalysed by alkaline phosphatase D: family.
Step 7: 7,8-Dihydroneopterin => 6-(Hydroxymethyl)-7,8-dihydropterin. 7,8-Dihydroneopterin <=> Glycolaldehyde + 6-(Hydroxymethyl)-7,8-dihydropterin (R03504, EC 4.1.2.25). Catalysed by 7,8-dihydroneopterin aldolase/epimerase/oxygenase: folB (JJL45_02990).
Step 8: 6-(Hydroxymethyl)-7,8-dihydropterin => 6-Hydroxymethyl-7,8-dihydropterin diphosphate. Reaction R03503. No gene is listed for this step.
Step 9: From the product of step 7: 6-(Hydroxymethyl)-7,8-dihydropterin => Dihydropteroate. 6-(Hydroxymethyl)-7,8-dihydropterin + 4-Aminobenzoate <=> Dihydropteroate + H2O (R03066, EC 2.5.1.15). Catalysed by dihydropteroate synthase: folP (JJL45_14280).
Step 10: From the product of step 8: 6-Hydroxymethyl-7,8-dihydropterin diphosphate => Dihydropteroate. 6-Hydroxymethyl-7,8-dihydropterin diphosphate + 4-Aminobenzoate <=> Diphosphate + Dihydropteroate (R03067, EC 2.5.1.15). Catalysed by dihydropteroate synthase: folP.
Step 11: Dihydropteroate => Dihydrofolate. ATP + Dihydropteroate + L-Glutamate <=> ADP + Orthophosphate + Dihydrofolate (R02237, EC 6.3.2.12, 6.3.2.17). Catalysed by dihydrofolate synthase / folylpolyglutamate synthase: JJL45_05065.
Step 12: Dihydrofolate <=> Tetrahydrofolate. Tetrahydrofolate + NAD+ <=> Dihydrofolate + NADH + H+ (R00936, EC 1.5.1.3). Catalysed by dihydrofolate reductase: JJL45_00420. Alternatively: Tetrahydrofolate + NADP+ <=> Dihydrofolate + NADPH + H+ (R00939, EC 1.5.1.3). Catalysed by dihydrofolate reductase: JJL45_00420.

## Menaquinone biosynthesis, chorismate (+ polyprenyl-PP) => menaquinol (module M00116, partly present)
Step 1: Chorismate <=> Isochorismate. Reaction R01717. No gene is listed for this step.
Step 2: Isochorismate => 2-Succinyl-5-enolpyruvyl-6-hydroxy-3-cyclohexene-1-carboxylate. Isochorismate + 2-Oxoglutarate <=> 2-Succinyl-5-enolpyruvyl-6-hydroxy-3-cyclohexene-1-carboxylate + CO2 (R08165, EC 2.2.1.9). Catalysed by 2-succinyl-5-enolpyruvyl-6-hydroxy-3-cyclohexene-1-carboxylate synthase: JJL45_12680.
Step 3: 2-Succinyl-5-enolpyruvyl-6-hydroxy-3-cyclohexene-1-carboxylate => (1R,6R)-6-Hydroxy-2-succinylcyclohexa-2,4-diene-1-carboxylate. Reaction R08166. No gene is listed for this step.
Step 4: (1R,6R)-6-Hydroxy-2-succinylcyclohexa-2,4-diene-1-carboxylate => 2-Succinylbenzoate. 2-Succinylbenzoate + H2O <=> (1R,6R)-6-Hydroxy-2-succinylcyclohexa-2,4-diene-1-carboxylate (R04031, EC 4.2.1.113). Catalysed by o-succinylbenzoate synthase: JJL45_10300.
Step 5: 2-Succinylbenzoate => 2-Succinylbenzoyl-CoA. ATP + 2-Succinylbenzoate + CoA <=> AMP + Diphosphate + 2-Succinylbenzoyl-CoA (R04030, EC 6.2.1.26). Catalysed by o-succinylbenzoate---CoA ligase: JJL45_10310.
Step 6: 2-Succinylbenzoyl-CoA => 1,4-Dihydroxy-2-naphthoyl-CoA. 2-Succinylbenzoyl-CoA <=> 1,4-Dihydroxy-2-naphthoyl-CoA + H2O (R07263, EC 4.1.3.36). Catalysed by naphthoate synthase: JJL45_10280.
Step 7: 1,4-Dihydroxy-2-naphthoyl-CoA => 1,4-Dihydroxy-2-naphthoate. 1,4-Dihydroxy-2-naphthoyl-CoA + H2O <=> 1,4-Dihydroxy-2-naphthoate + CoA (R07262, EC 3.1.2.28). Catalysed by 1,4-dihydroxy-2-naphthoyl-CoA hydrolase: JJL45_12690.
Step 8: 1,4-Dihydroxy-2-naphthoate + all-trans-Polyprenyl diphosphate => Demethylmenaquinol. all-trans-Polyprenyl diphosphate + 1,4-Dihydroxy-2-naphthoate <=> Demethylmenaquinol + Diphosphate + CO2 (R10757, EC 2.5.1.74). Catalysed by 1,4-dihydroxy-2-naphthoate polyprenyltransferase: menA (JJL45_10285).
Step 9: Demethylmenaquinol => Menaquinol. Demethylmenaquinol + S-Adenosyl-L-methionine <=> Menaquinol + S-Adenosyl-L-homocysteine (R09736, EC 2.1.1.163). Catalysed by demethylmenaquinone methyltransferase / 2-methoxy-6-polyprenyl-1,4-benzoquinol methylase: ubiE (JJL45_14790).
